Steroid biosynthesis in Haloarcula hispanica (strain ATCC 33960 / DSM 4426 / JCM 8911 / NBRC 102182 / NCIMB 2187 / VKM B-1755)
Subsystem of Path2Models BMID000000140911, a genome-scale metabolic model of Haloarcula hispanica (strain ATCC 33960 / DSM 4426 / JCM 8911 / NBRC 102182 / NCIMB 2187 / VKM B-1755). It holds 12 reactions and 4 genes.
The model assigns no subsystems; reactions are grouped by the KEGG pathway of their KEGG reaction, so a group may be only a fragment of its pathway. Arrows are two-way because the pipeline did not curate directions.

reaction | equation | compartment | EC | gene rule | PMID
MNXR59177_i: farnesyl-diphosphate:farnesyl-diphosphate farnesyltransferase | 2 Farnesyl diphosphate <-> diphosphate(3-) + presqualene diphosphate | intracellular | 2.5.1.-, 2.5.1.103, 2.5.1.21, 2.5.1.96 | HAH_RS09940 [HAH_2050] or MetaCyc_GIY3_2046_MONOMER | -
MNXR8602_i: presqualene-diphosphate diphosphate-lyase (reducing, squalene-forming) | H(+) + presqualene diphosphate + NADPH <-> diphosphate(3-) + squalene + NADP(+) | intracellular | 1.3.1.-, 1.3.1.96, 2.5.1.21 | HAH_RS09940 [HAH_2050] or MetaCyc_GIY3_2046_MONOMER | -
MNXR34688_i: R07483 | H(+) + NADPH + 4α-methyl-5α-ergosta-8,14,24(28)-trien-3β-ol <-> NADP(+) + 4α-methyl-5α-ergosta-8,24-dien-3β-ol | intracellular | 1.3.1.70 | - | -
MNXR17335_i: R07484 | 24-methylidenelophenol <-> 4α-methyl-5α-ergosta-8,24-dien-3β-ol | intracellular | 5.3.3.5 | - | -
MNXR33163_i: sterol,NADPH:oxygen oxidoreductase (14-methyl cleaving) | 4 H2O + formate + 3 NADP(+) + 4α-methyl-5α-ergosta-8,14,24(28)-trien-3β-ol <-> 2 H(+) + obtusifoliol + 3 dioxygen + 3 NADPH | intracellular | 1.14.13.70 | MetaCyc_GIY3_831_MONOMER | -
MNXR6763_i: Cycloeucalenol lyase (cyclopropane-decyclizing) | cycloeucalenol <-> obtusifoliol | intracellular | 5.5.1.9 | - | -
MNXR4898_i: squalene,NADPH:oxygen oxidoreductase (2,3-epoxidizing) | H(+) + squalene + dioxygen + NADPH <-> (S)-2,3-epoxysqualene + H2O + NADP(+) | intracellular | 1.14.13.132, 1.14.99.7 | - | -
MNXR6717_i: (S)-2,3-Epoxysqualene mutase (cyclizing, cycloartenol-forming) | (S)-2,3-epoxysqualene <-> cycloartenol | intracellular | 5.4.99.8 | - | -
MNXR17333_i: R07481 | H(+) + S-adenosyl-L-homocysteine + 24-methylenecycloartanol <-> cycloartenol + S-adenosyl-L-methionine | intracellular | 2.1.1.41 | MetaCyc_GIY3_2869_MONOMER | -
MNXR55901_i: S-Adenosyl-L-methionine:zymosterol C-methyltransferase | H(+) + fecosterol + S-adenosyl-L-homocysteine <-> S-adenosyl-L-methionine + zymosterol | intracellular | 2.1.1.41 | MetaCyc_GIY3_2869_MONOMER | -
MNXR7125_i: S-adenosyl-L-methionine:24-methylenelophenol C-methyltransferase | H(+) + S-adenosyl-L-homocysteine + (Z)-24-ethylidenelophenol <-> S-adenosyl-L-methionine + 24-methylidenelophenol | intracellular | 2.1.1.143 | - | -
MNXR17337_i: R07486 | 2 H(+) + 5-dehydroavenasterol <-> avenasterol | intracellular | 1.14.21.6, 1.3.3.- | - | -